UTP and CTP de novo biosynthesis in an organism or community that the file does not name
Subsystem of bin_133 (David-Lee86/min-com-choc), a genome-scale metabolic model of an organism or community that the file does not name. It holds 3 reactions and 7 genes.

reaction | equation | compartment | EC | gene rule | PMID
ATP:nucleoside-diphosphate phosphatransferase | ATP + UDP -> ADP + UTP | cytosol | - | bin_133_contig13_286996_287487_+ | -
UTP:ammonia ligase(ADP-forming) | ATP + UTP + L-glutamine + H2O -> 2 H+ + ADP + phosphate + CTP + L-glutamate | cytosol | - | bin_133_contig7_58080_59693_+ | -
uridylate kinase | ATP + UMP -> ADP + UDP | cytosol | - | (bin_133_contig2_8504_8962_+) or (bin_133_contig2_8313_8480_+) or (bin_133_contig4_390113_390709_-) or (bin_133_contig4_390718_390954_-) or (bin_133_contig9_127743_128438_+) | -

Genes: bin_133_contig13_286996_287487_+, bin_133_contig2_8504_8962_+, bin_133_contig2_8313_8480_+, bin_133_contig4_390113_390709_-, bin_133_contig4_390718_390954_-, bin_133_contig9_127743_128438_+, bin_133_contig7_58080_59693_+